One subsystem of ecKmarx (ecModels, model), a genome-scale metabolic model of an organism that the file does not name: 60 reactions and 14 genes.

- 3-fumarylpyruvate + H2O -> fumarate + H+ + pyruvate in the mitochondrion. 3-fumarylpyruvate fumarylhydrolase (EC 3.7.1.5), encoded by FMP41 [KLMA_20753].
- fumarate + H+ + pyruvate -> 3-fumarylpyruvate + H2O in the mitochondrion. 3-fumarylpyruvate fumarylhydrolase (reversible) (EC 3.7.1.5), encoded by FMP41 [KLMA_20753].
- 4-hydroxyphenylacetaldehyde + H2O + NAD -> 4-hydroxyphenylacetate + H+ + NADH in the cytoplasm. 4-Hydroxyphenylacetaldehyde:NAD+ oxidoreductase (EC 1.2.1.5, 1.2.1.29, 1.2.1.53), encoded by ALD2 [KLMA_20673] or ALD4 [KLMA_50012] or ALD5 [KLMA_40404] or ALD6 [KLMA_10742] or aldA [KLMA_20672].
- 4-hydroxyphenylacetate + H+ + NADH -> 4-hydroxyphenylacetaldehyde + H2O + NAD in the cytoplasm. 4-Hydroxyphenylacetaldehyde:NAD+ oxidoreductase (reversible) (EC 1.2.1.5, 1.2.1.29, 1.2.1.53), encoded by ALD2 [KLMA_20673] or ALD4 [KLMA_50012] or ALD5 [KLMA_40404] or ALD6 [KLMA_10742] or aldA [KLMA_20672].
- 4-hydroxyphenylacetaldehyde + H2O + NADP(+) -> 4-hydroxyphenylacetate + H+ + NADPH in the cytoplasm. 4-Hydroxyphenylacetaldehyde:NADP+ oxidoreductase (EC 1.2.1.5), encoded by ALD2 [KLMA_20673] or ALD4 [KLMA_50012] or ALD5 [KLMA_40404] or ALD6 [KLMA_10742] or aldA [KLMA_20672].
- 4-hydroxyphenylacetate + H+ + NADPH -> 4-hydroxyphenylacetaldehyde + H2O + NADP(+) in the cytoplasm. 4-Hydroxyphenylacetaldehyde:NADP+ oxidoreductase (reversible) (EC 1.2.1.5), encoded by ALD2 [KLMA_20673] or ALD4 [KLMA_50012] or ALD5 [KLMA_40404] or ALD6 [KLMA_10742] or aldA [KLMA_20672].
- 3,4-dihydroxyphenylacetaldehyde + H2O + NADP(+) -> 3,4-dihydroxyphenylacetate + H+ + NADPH in the cytoplasm. 3,4-Dihydroxyphenylacetaldehyde:NADP+ oxidoreductase (EC 1.2.1.5), encoded by ALD2 [KLMA_20673] or ALD4 [KLMA_50012] or ALD5 [KLMA_40404] or ALD6 [KLMA_10742] or aldA [KLMA_20672].
- 3,4-dihydroxyphenylacetate + H+ + NADH -> 3,4-dihydroxyphenylacetaldehyde + H2O + NAD in the cytoplasm. 3,4-Dihydroxyphenylacetaldehyde:NAD+ oxidoreductase (reversible) (EC 1.2.1.5, 1.2.1.29), encoded by ALD2 [KLMA_20673] or ALD4 [KLMA_50012] or ALD5 [KLMA_40404] or ALD6 [KLMA_10742] or aldA [KLMA_20672].
- 3,4-dihydroxyphenylacetaldehyde + H2O + NAD -> 3,4-dihydroxyphenylacetate + H+ + NADH in the cytoplasm. 3,4-Dihydroxyphenylacetaldehyde:NAD+ oxidoreductase (EC 1.2.1.5, 1.2.1.29), encoded by ALD2 [KLMA_20673] or ALD4 [KLMA_50012] or ALD5 [KLMA_40404] or ALD6 [KLMA_10742] or aldA [KLMA_20672].
- 3,4-dihydroxyphenylacetate + H+ + NADPH -> 3,4-dihydroxyphenylacetaldehyde + H2O + NADP(+) in the cytoplasm. 3,4-Dihydroxyphenylacetaldehyde:NADP+ oxidoreductase (reversible) (EC 1.2.1.5), encoded by ALD2 [KLMA_20673] or ALD4 [KLMA_50012] or ALD5 [KLMA_40404] or ALD6 [KLMA_10742] or aldA [KLMA_20672].
- 3,4-dihydroxymandelaldehyde + H2O + NADP(+) -> 3,4-dihydroxymandelate + H+ + NADPH in the cytoplasm. 3,4-Dihydroxymandelaldehyde:NADP+ oxidoreductase (EC 1.2.1.5), encoded by ALD2 [KLMA_20673] or ALD4 [KLMA_50012] or ALD5 [KLMA_40404] or ALD6 [KLMA_10742] or aldA [KLMA_20672].
- 3,4-dihydroxymandelate + H+ + NADH -> 3,4-dihydroxymandelaldehyde + H2O + NAD in the cytoplasm. 3,4-Dihydroxymandelaldehyde:NAD+ oxidoreductase (reversible) (EC 1.2.1.5), encoded by ALD2 [KLMA_20673] or ALD4 [KLMA_50012] or ALD5 [KLMA_40404] or ALD6 [KLMA_10742] or aldA [KLMA_20672].
- 3,4-dihydroxymandelaldehyde + H2O + NAD -> 3,4-dihydroxymandelate + H+ + NADH in the cytoplasm. 3,4-Dihydroxymandelaldehyde:NAD+ oxidoreductase (EC 1.2.1.5), encoded by ALD2 [KLMA_20673] or ALD4 [KLMA_50012] or ALD5 [KLMA_40404] or ALD6 [KLMA_10742] or aldA [KLMA_20672].
- 3,4-dihydroxymandelate + H+ + NADPH -> 3,4-dihydroxymandelaldehyde + H2O + NADP(+) in the cytoplasm. 3,4-Dihydroxymandelaldehyde:NADP+ oxidoreductase (reversible) (EC 1.2.1.5), encoded by ALD2 [KLMA_20673] or ALD4 [KLMA_50012] or ALD5 [KLMA_40404] or ALD6 [KLMA_10742] or aldA [KLMA_20672].
- 3-methoxy-4-hydroxyphenylacetaldehyde + H2O + NADP(+) -> H+ + homovanillate + NADPH in the cytoplasm. 3-Methoxy-4-hydroxyphenylacetaldehyde:NADP+ oxidoreductase (EC 1.2.1.5), encoded by ALD2 [KLMA_20673] or ALD4 [KLMA_50012] or ALD5 [KLMA_40404] or ALD6 [KLMA_10742] or aldA [KLMA_20672].
- H+ + homovanillate + NADH -> 3-methoxy-4-hydroxyphenylacetaldehyde + H2O + NAD in the cytoplasm. 3-Methoxy-4-hydroxyphenylacetaldehyde:NAD+ oxidoreductase (reversible) (EC 1.2.1.5), encoded by ALD2 [KLMA_20673] or ALD4 [KLMA_50012] or ALD5 [KLMA_40404] or ALD6 [KLMA_10742] or aldA [KLMA_20672].
- 3-methoxy-4-hydroxyphenylacetaldehyde + H2O + NAD -> H+ + homovanillate + NADH in the cytoplasm. 3-Methoxy-4-hydroxyphenylacetaldehyde:NAD+ oxidoreductase (EC 1.2.1.5), encoded by ALD2 [KLMA_20673] or ALD4 [KLMA_50012] or ALD5 [KLMA_40404] or ALD6 [KLMA_10742] or aldA [KLMA_20672].
- H+ + homovanillate + NADPH -> 3-methoxy-4-hydroxyphenylacetaldehyde + H2O + NADP(+) in the cytoplasm. 3-Methoxy-4-hydroxyphenylacetaldehyde:NADP+ oxidoreductase (reversible) (EC 1.2.1.5), encoded by ALD2 [KLMA_20673] or ALD4 [KLMA_50012] or ALD5 [KLMA_40404] or ALD6 [KLMA_10742] or aldA [KLMA_20672].
- 3-methoxy-4-hydroxyphenylglycolaldehyde + H2O + NADP(+) -> 3-methoxy-4-hydroxymandelate + H+ + NADPH in the cytoplasm. 3-Methoxy-4-hydroxyphenylglycolaldehyde:NADP+ oxidoreductase (EC 1.2.1.5), encoded by ALD2 [KLMA_20673] or ALD4 [KLMA_50012] or ALD5 [KLMA_40404] or ALD6 [KLMA_10742] or aldA [KLMA_20672].
- 3-methoxy-4-hydroxymandelate + H+ + NADH -> 3-methoxy-4-hydroxyphenylglycolaldehyde + H2O + NAD in the cytoplasm. 3-Methoxy-4-hydroxyphenylglycolaldehyde:NAD+ oxidoreductase (reversible) (EC 1.2.1.5), encoded by ALD2 [KLMA_20673] or ALD4 [KLMA_50012] or ALD5 [KLMA_40404] or ALD6 [KLMA_10742] or aldA [KLMA_20672].
- 3-methoxy-4-hydroxyphenylglycolaldehyde + H2O + NAD -> 3-methoxy-4-hydroxymandelate + H+ + NADH in the cytoplasm. 3-Methoxy-4-hydroxyphenylglycolaldehyde:NAD+ oxidoreductase (EC 1.2.1.5), encoded by ALD2 [KLMA_20673] or ALD4 [KLMA_50012] or ALD5 [KLMA_40404] or ALD6 [KLMA_10742] or aldA [KLMA_20672].
- 3-methoxy-4-hydroxymandelate + H+ + NADPH -> 3-methoxy-4-hydroxyphenylglycolaldehyde + H2O + NADP(+) in the cytoplasm. 3-Methoxy-4-hydroxyphenylglycolaldehyde:NADP+ oxidoreductase (reversible) (EC 1.2.1.5), encoded by ALD2 [KLMA_20673] or ALD4 [KLMA_50012] or ALD5 [KLMA_40404] or ALD6 [KLMA_10742] or aldA [KLMA_20672].
- 3,4-dihydroxymandelaldehyde + H+ + NADH -> pmet_r_0785_REV in the cytoplasm. 3,4-dihydroxyphenylethyleneglycol:NAD+ oxidoreductase (reversible) (arm), encoded by ADH1 [KLMA_40102] or ADH2 [KLMA_40220] or ADH3 [KLMA_80306] or ADH4 [KLMA_20158] or ADH4a [KLMA_20005] or SFA1 [KLMA_50315] or adh [KLMA_40624].
- 8.0515e-06 prot_W0TBC6 + pmet_r_0785_REV -> 3,4-dihydroxyphenylethyleneglycol + NAD in the cytoplasm. 3,4-dihydroxyphenylethyleneglycol:NAD+ oxidoreductase (reversible) (No1), encoded by ADH1 [KLMA_40102].
- 3,4-dihydroxyphenylethyleneglycol + NAD -> pmet_r_0785 in the cytoplasm. 3,4-dihydroxyphenylethyleneglycol:NAD+ oxidoreductase (arm), encoded by ADH1 [KLMA_40102] or ADH2 [KLMA_40220] or ADH3 [KLMA_80306] or ADH4 [KLMA_20158] or ADH4a [KLMA_20005] or SFA1 [KLMA_50315] or adh [KLMA_40624].
- 3.1458e-06 prot_W0TBC6 + pmet_r_0785 -> 3,4-dihydroxymandelaldehyde + H+ + NADH in the cytoplasm. 3,4-dihydroxyphenylethyleneglycol:NAD+ oxidoreductase (No1), encoded by ADH1 [KLMA_40102].
- 3.1458e-06 prot_W0TDP8 + pmet_r_0785 -> 3,4-dihydroxymandelaldehyde + H+ + NADH in the cytoplasm. 3,4-dihydroxyphenylethyleneglycol:NAD+ oxidoreductase (No2), encoded by ADH2 [KLMA_40220].
- 3.1458e-06 prot_W0TG45 + pmet_r_0785 -> 3,4-dihydroxymandelaldehyde + H+ + NADH in the cytoplasm. 3,4-dihydroxyphenylethyleneglycol:NAD+ oxidoreductase (No3), encoded by ADH3 [KLMA_80306].
- 3.1458e-06 prot_W0T723 + pmet_r_0785 -> 3,4-dihydroxymandelaldehyde + H+ + NADH in the cytoplasm. 3,4-dihydroxyphenylethyleneglycol:NAD+ oxidoreductase (No4), encoded by ADH4 [KLMA_20158].
- 3.1458e-06 prot_W0T5Y2 + pmet_r_0785 -> 3,4-dihydroxymandelaldehyde + H+ + NADH in the cytoplasm. 3,4-dihydroxyphenylethyleneglycol:NAD+ oxidoreductase (No5), encoded by ADH4a [KLMA_20005].
- 3.1458e-06 prot_W0TFU0 + pmet_r_0785 -> 3,4-dihydroxymandelaldehyde + H+ + NADH in the cytoplasm. 3,4-dihydroxyphenylethyleneglycol:NAD+ oxidoreductase (No6), encoded by SFA1 [KLMA_50315].
- 3.1458e-06 prot_W0TC93 + pmet_r_0785 -> 3,4-dihydroxymandelaldehyde + H+ + NADH in the cytoplasm. 3,4-dihydroxyphenylethyleneglycol:NAD+ oxidoreductase (No7), encoded by adh [KLMA_40624].
- 8.0515e-06 prot_W0TDP8 + pmet_r_0785_REV -> 3,4-dihydroxyphenylethyleneglycol + NAD in the cytoplasm. 3,4-dihydroxyphenylethyleneglycol:NAD+ oxidoreductase (reversible) (No2), encoded by ADH2 [KLMA_40220].
- 8.0515e-06 prot_W0TG45 + pmet_r_0785_REV -> 3,4-dihydroxyphenylethyleneglycol + NAD in the cytoplasm. 3,4-dihydroxyphenylethyleneglycol:NAD+ oxidoreductase (reversible) (No3), encoded by ADH3 [KLMA_80306].
- 8.0515e-06 prot_W0T723 + pmet_r_0785_REV -> 3,4-dihydroxyphenylethyleneglycol + NAD in the cytoplasm. 3,4-dihydroxyphenylethyleneglycol:NAD+ oxidoreductase (reversible) (No4), encoded by ADH4 [KLMA_20158].
- 8.0515e-06 prot_W0T5Y2 + pmet_r_0785_REV -> 3,4-dihydroxyphenylethyleneglycol + NAD in the cytoplasm. 3,4-dihydroxyphenylethyleneglycol:NAD+ oxidoreductase (reversible) (No5), encoded by ADH4a [KLMA_20005].
- 8.0515e-06 prot_W0TFU0 + pmet_r_0785_REV -> 3,4-dihydroxyphenylethyleneglycol + NAD in the cytoplasm. 3,4-dihydroxyphenylethyleneglycol:NAD+ oxidoreductase (reversible) (No6), encoded by SFA1 [KLMA_50315].
- 8.0515e-06 prot_W0TC93 + pmet_r_0785_REV -> 3,4-dihydroxyphenylethyleneglycol + NAD in the cytoplasm. 3,4-dihydroxyphenylethyleneglycol:NAD+ oxidoreductase (reversible) (No7), encoded by adh [KLMA_40624].
- 4-hydroxyphenylacetaldehyde + H2O + NAD -> 4-hydroxyphenylacetate + H+ + NADH in the mitochondrion. 4-Hydroxyphenylacetaldehyde:NAD+ oxidoreductase (EC 1.2.1.5, 1.2.1.29, 1.2.1.53), encoded by ALD2 [KLMA_20673] or ALD4 [KLMA_50012] or ALD5 [KLMA_40404] or ALD6 [KLMA_10742] or aldA [KLMA_20672].
- 4-hydroxyphenylacetate + H+ + NADH -> 4-hydroxyphenylacetaldehyde + H2O + NAD in the mitochondrion. 4-Hydroxyphenylacetaldehyde:NAD+ oxidoreductase (reversible) (EC 1.2.1.5, 1.2.1.29, 1.2.1.53), encoded by ALD2 [KLMA_20673] or ALD4 [KLMA_50012] or ALD5 [KLMA_40404] or ALD6 [KLMA_10742] or aldA [KLMA_20672].
- 4-hydroxyphenylacetaldehyde + H2O + NADP(+) -> 4-hydroxyphenylacetate + H+ + NADPH in the mitochondrion. 4-Hydroxyphenylacetaldehyde:NADP+ oxidoreductase (EC 1.2.1.5), encoded by ALD2 [KLMA_20673] or ALD4 [KLMA_50012] or ALD5 [KLMA_40404] or ALD6 [KLMA_10742] or aldA [KLMA_20672].
- 4-hydroxyphenylacetate + H+ + NADPH -> 4-hydroxyphenylacetaldehyde + H2O + NADP(+) in the mitochondrion. 4-Hydroxyphenylacetaldehyde:NADP+ oxidoreductase (reversible) (EC 1.2.1.5), encoded by ALD2 [KLMA_20673] or ALD4 [KLMA_50012] or ALD5 [KLMA_40404] or ALD6 [KLMA_10742] or aldA [KLMA_20672].
- 3,4-dihydroxyphenylacetaldehyde + H2O + NADP(+) -> 3,4-dihydroxyphenylacetate + H+ + NADPH in the mitochondrion. 3,4-Dihydroxyphenylacetaldehyde:NADP+ oxidoreductase (EC 1.2.1.5), encoded by ALD2 [KLMA_20673] or ALD4 [KLMA_50012] or ALD5 [KLMA_40404] or ALD6 [KLMA_10742] or aldA [KLMA_20672].
- 3,4-dihydroxyphenylacetate + H+ + NADH -> 3,4-dihydroxyphenylacetaldehyde + H2O + NAD in the mitochondrion. 3,4-Dihydroxyphenylacetaldehyde:NAD+ oxidoreductase (reversible) (EC 1.2.1.5, 1.2.1.29), encoded by ALD2 [KLMA_20673] or ALD4 [KLMA_50012] or ALD5 [KLMA_40404] or ALD6 [KLMA_10742] or aldA [KLMA_20672].
- 3,4-dihydroxyphenylacetaldehyde + H2O + NAD -> 3,4-dihydroxyphenylacetate + H+ + NADH in the mitochondrion. 3,4-Dihydroxyphenylacetaldehyde:NAD+ oxidoreductase (EC 1.2.1.5, 1.2.1.29), encoded by ALD2 [KLMA_20673] or ALD4 [KLMA_50012] or ALD5 [KLMA_40404] or ALD6 [KLMA_10742] or aldA [KLMA_20672].
- 3,4-dihydroxyphenylacetate + H+ + NADPH -> 3,4-dihydroxyphenylacetaldehyde + H2O + NADP(+) in the mitochondrion. 3,4-Dihydroxyphenylacetaldehyde:NADP+ oxidoreductase (reversible) (EC 1.2.1.5), encoded by ALD2 [KLMA_20673] or ALD4 [KLMA_50012] or ALD5 [KLMA_40404] or ALD6 [KLMA_10742] or aldA [KLMA_20672].
- 3,4-dihydroxymandelaldehyde + H2O + NADP(+) -> 3,4-dihydroxymandelate + H+ + NADPH in the mitochondrion. 3,4-Dihydroxymandelaldehyde:NADP+ oxidoreductase (EC 1.2.1.5), encoded by ALD2 [KLMA_20673] or ALD4 [KLMA_50012] or ALD5 [KLMA_40404] or ALD6 [KLMA_10742] or aldA [KLMA_20672].
- 3,4-dihydroxymandelate + H+ + NADH -> 3,4-dihydroxymandelaldehyde + H2O + NAD in the mitochondrion. 3,4-Dihydroxymandelaldehyde:NAD+ oxidoreductase (reversible) (EC 1.2.1.5), encoded by ALD2 [KLMA_20673] or ALD4 [KLMA_50012] or ALD5 [KLMA_40404] or ALD6 [KLMA_10742] or aldA [KLMA_20672].
- 3,4-dihydroxymandelaldehyde + H2O + NAD -> 3,4-dihydroxymandelate + H+ + NADH in the mitochondrion. 3,4-Dihydroxymandelaldehyde:NAD+ oxidoreductase (EC 1.2.1.5), encoded by ALD2 [KLMA_20673] or ALD4 [KLMA_50012] or ALD5 [KLMA_40404] or ALD6 [KLMA_10742] or aldA [KLMA_20672].
- 3,4-dihydroxymandelate + H+ + NADPH -> 3,4-dihydroxymandelaldehyde + H2O + NADP(+) in the mitochondrion. 3,4-Dihydroxymandelaldehyde:NADP+ oxidoreductase (reversible) (EC 1.2.1.5), encoded by ALD2 [KLMA_20673] or ALD4 [KLMA_50012] or ALD5 [KLMA_40404] or ALD6 [KLMA_10742] or aldA [KLMA_20672].
- 3-methoxy-4-hydroxyphenylacetaldehyde + H2O + NADP(+) -> H+ + homovanillate + NADPH in the mitochondrion. 3-Methoxy-4-hydroxyphenylacetaldehyde:NADP+ oxidoreductase (EC 1.2.1.5), encoded by ALD2 [KLMA_20673] or ALD4 [KLMA_50012] or ALD5 [KLMA_40404] or ALD6 [KLMA_10742] or aldA [KLMA_20672].
- H+ + homovanillate + NADH -> 3-methoxy-4-hydroxyphenylacetaldehyde + H2O + NAD in the mitochondrion. 3-Methoxy-4-hydroxyphenylacetaldehyde:NAD+ oxidoreductase (reversible) (EC 1.2.1.5), encoded by ALD2 [KLMA_20673] or ALD4 [KLMA_50012] or ALD5 [KLMA_40404] or ALD6 [KLMA_10742] or aldA [KLMA_20672].
- 3-methoxy-4-hydroxyphenylacetaldehyde + H2O + NAD -> H+ + homovanillate + NADH in the mitochondrion. 3-Methoxy-4-hydroxyphenylacetaldehyde:NAD+ oxidoreductase (EC 1.2.1.5), encoded by ALD2 [KLMA_20673] or ALD4 [KLMA_50012] or ALD5 [KLMA_40404] or ALD6 [KLMA_10742] or aldA [KLMA_20672].
- H+ + homovanillate + NADPH -> 3-methoxy-4-hydroxyphenylacetaldehyde + H2O + NADP(+) in the mitochondrion. 3-Methoxy-4-hydroxyphenylacetaldehyde:NADP+ oxidoreductase (reversible) (EC 1.2.1.5), encoded by ALD2 [KLMA_20673] or ALD4 [KLMA_50012] or ALD5 [KLMA_40404] or ALD6 [KLMA_10742] or aldA [KLMA_20672].
- 3-methoxy-4-hydroxyphenylglycolaldehyde + H2O + NADP(+) -> 3-methoxy-4-hydroxymandelate + H+ + NADPH in the mitochondrion. 3-Methoxy-4-hydroxyphenylglycolaldehyde:NADP+ oxidoreductase (EC 1.2.1.5), encoded by ALD2 [KLMA_20673] or ALD4 [KLMA_50012] or ALD5 [KLMA_40404] or ALD6 [KLMA_10742] or aldA [KLMA_20672].
- 3-methoxy-4-hydroxymandelate + H+ + NADH -> 3-methoxy-4-hydroxyphenylglycolaldehyde + H2O + NAD in the mitochondrion. 3-Methoxy-4-hydroxyphenylglycolaldehyde:NAD+ oxidoreductase (reversible) (EC 1.2.1.5), encoded by ALD2 [KLMA_20673] or ALD4 [KLMA_50012] or ALD5 [KLMA_40404] or ALD6 [KLMA_10742] or aldA [KLMA_20672].
- 3-methoxy-4-hydroxyphenylglycolaldehyde + H2O + NAD -> 3-methoxy-4-hydroxymandelate + H+ + NADH in the mitochondrion. 3-Methoxy-4-hydroxyphenylglycolaldehyde:NAD+ oxidoreductase (EC 1.2.1.5), encoded by ALD2 [KLMA_20673] or ALD4 [KLMA_50012] or ALD5 [KLMA_40404] or ALD6 [KLMA_10742] or aldA [KLMA_20672].
- 3-methoxy-4-hydroxymandelate + H+ + NADPH -> 3-methoxy-4-hydroxyphenylglycolaldehyde + H2O + NADP(+) in the mitochondrion. 3-Methoxy-4-hydroxyphenylglycolaldehyde:NADP+ oxidoreductase (reversible) (EC 1.2.1.5), encoded by ALD2 [KLMA_20673] or ALD4 [KLMA_50012] or ALD5 [KLMA_40404] or ALD6 [KLMA_10742] or aldA [KLMA_20672].
- 4-hydroxyphenylacetaldehyde + H+ + NADH -> 4-hydroxyphenylethanol + NAD in the mitochondrion. 4-Hydroxyphenylethanol:NAD+ oxidoreductase (reversible) (EC 1.1.1.90), encoded by KLMA_40148.
- 4-hydroxyphenylethanol + NAD -> 4-hydroxyphenylacetaldehyde + H+ + NADH in the mitochondrion. 4-Hydroxyphenylethanol:NAD+ oxidoreductase (EC 1.1.1.90), encoded by KLMA_40148.

Genes: FMP41, ALD2, ALD4, ALD5, ALD6, aldA, KLMA_40148, ADH1, ADH2, ADH3, ADH4, ADH4a, SFA1, adh

Subsystem: Tyrosine metabolism